# De Novo Triacylglycerol Biosynthesis TG(14:1(9Z)/14:1(9Z)/24:0) (SMP0073113, PW074129)

Organism: Bos taurus
Category: Metabolic

## Reactions
1. NADH + Dihydroxyacetone phosphate + Hydrogen Ion => NAD + Glycerol 3-phosphate; enzyme: Glycerol-3-phosphate dehydrogenase [NAD(+)], cytoplasmic (GPD1)
2. Myristoleoyl-CoA + Glycerol 3-phosphate => Coenzyme A + LPA(14:1(9Z)/0:0); enzyme: Dihydroxyacetone phosphate acyltransferase (GNPAT)
3. Transport: LPA(14:1(9Z)/0:0) [Mitochondrial Outer Membrane] => LPA(14:1(9Z)/0:0) [Endoplasmic Reticulum Membrane]
4. Myristoleoyl-CoA + LPA(14:1(9Z)/0:0) => Coenzyme A + PA(14:1(9Z)/14:1(9Z)); enzyme: 1-acyl-sn-glycerol-3-phosphate acyltransferase alpha (AGPAT1)
5. Water + PA(14:1(9Z)/14:1(9Z)) => DG(14:1(9Z)/14:1(9Z)/0:0) + Phosphate; enzyme: Lipin 1 (LPIN1)
6. Tetracosanoyl-CoA + DG(14:1(9Z)/14:1(9Z)/0:0) => Coenzyme A + TG(14:1(9Z)/14:1(9Z)/24:0); enzyme: Diacylglycerol O-acyltransferase 1 (DGAT1)

## Linked pathways
Glycolysis via Dihydroxyacetone phosphate

## Proteins
Glycerol-3-phosphate dehydrogenase [NAD(+)], cytoplasmic (GPD1, Q5EA88); Dihydroxyacetone phosphate acyltransferase (GNPAT, A4IF87); Lipin 1 (LPIN1, E1BPE8); Diacylglycerol O-acyltransferase 1 (DGAT1, Q8MK44); 1-acyl-sn-glycerol-3-phosphate acyltransferase alpha (AGPAT1, Q95JH2)

## Metabolites
Coenzyme A; DG(14:1(9Z)/14:1(9Z)/0:0); Dihydroxyacetone phosphate; Glycerol 3-phosphate; Hydrogen Ion; LPA(14:1(9Z)/0:0); Myristoleoyl-CoA; NAD; NADH; PA(14:1(9Z)/14:1(9Z)); Phosphate; TG(14:1(9Z)/14:1(9Z)/24:0); Tetracosanoyl-CoA; Water

## Summary
A triglyceride (TG, triacylglycerol, TAG, or triacylglyceride) is an ester derived from glycerol and three fatty acids. Triglycerides are the main constituents of body fat in humans and other animals, as well as vegetable fat. They are also present in the blood to enable the bidirectional transference of adipose fat and blood glucose from the liver, and are a major component of human skin oils (Wikipedia). De novo biosynthesis of triglycerides is also known as the phosphatidic acid pathway, and it is mainly associated with the liver and adipose tissue. All membrane-localized enzymes are coloured dark green in the image. First, dihydroxyacetone phosphate (or glycerone phosphate) from glycolysis is used by the cytosolic enzyme glycerol-3-phosphate dehydrogenase [NAD(+)] to synthesize sn-glycerol 3-phosphate. Second, the mitochondrial outer membrane enzyme glycerol-3-phosphate acyltransferase esterifies an acyl-group to the sn-1 position of sn-glycerol 3-phosphate to form 1-acyl-sn-glycerol 3-phosphate (lysophosphatidic acid or LPA). The next three steps are localized to the endoplasmic reticulum membrane. The enzyme 1-acyl-sn-glycerol-3-phosphate acyltransferase converts LPA into phosphatidic acid (1,2-diacyl-sn-glycerol 3-phosphate) by esterifying an acyl-group to the sn-2 position of the glycerol backbone. Next, magnesium-dependent phosphatidate phosphatase catalyzes the conversion of phosphatidic acid into diacylglycerol. Last, the enzyme diacylglycerol O-acyltransferase synthesizes triacylglycerol from diacylglycerol and a fatty acyl-CoA.